Pathway: RNA degradation - Pseudomonas oryzihabitans USDA-ARS-USMARC-56511
KEGG pathway por03018
Organism: Pseudomonas oryzihabitans USDA-ARS-USMARC-56511 (Prokaryotes > Bacteria > other Gammaproteobacteria > Pseudomonas)
Genes are placed on KEGG's reference pathway by orthology. The organism may not use every step.
Class: Genetic Information Processing > Folding, sorting and degradation

The correct processing, quality control and turnover of cellular RNA molecules are critical to many aspects in the expression of genetic information. In eukaryotes, two major pathways of mRNA decay exist and both pathways are initiated by poly(A) shortening of the mRNA. In the 5' to 3' pathway, this is followed by decapping which then permits the 5' to 3' exonucleolytic degradation of transcripts. In the 3' to 5' pathway, the exosome, a large multisubunit complex, plays a key role. The exosome exists in archaeal cells, too. In bacteria, endoribonuclease E, a key enzyme involved in RNA decay and processing, organizes a protein complex called degradosome. RNase E or R interacts with the phosphate-dependent exoribonuclease polynucleotide phosphorylase, DEAD-box helicases, and additional factors in the RNA-degrading complex.

## Genes
* APT59_03185: RNA pyrophosphohydrolase [K08311; EC 3.6.1.-]
* APT59_15880: ribonuclease E [K08300; EC 3.1.26.12]
* APT59_03880: ATP-dependent RNA helicase RhlB [K03732; EC 5.6.2.7]
* eno (APT59_06220): enolase [K01689; EC 4.2.1.11]
* APT59_02365: polyribonucleotide nucleotidyltransferase [K00962; EC 2.7.7.8]
* APT59_02880: DEAD/DEAH box helicase [K11927; EC 5.6.2.7]
* APT59_14010: DEAD/DEAH box helicase [K11927; EC 5.6.2.7]
* APT59_19535: exoribonuclease R [K12573; EC 3.1.13.1]
* APT59_11735: RNA helicase [K05592; EC 5.6.2.7]
* APT59_09645: ATP-dependent DNA helicase RecQ [K03654; EC 5.6.2.4]
* rho (APT59_20635): transcription termination factor Rho [K03628]
* dnaK (APT59_02255): molecular chaperone DnaK [K04043]
* groEL (APT59_04185): molecular chaperone GroEL [K04077; EC 5.6.1.7]
* APT59_19580: RNA chaperone Hfq [K03666]
* APT59_20675: RNA degradosome polyphosphate kinase [K00937; EC 2.7.4.1]
* APT59_02065: poly(A) polymerase [K00970; EC 2.7.7.19]
